1806053.29 (emmamglass/Bacterial_Pathogens_GENRE_Database): Fructose and mannose metabolism
Organism: Corynebacterium diphtheriae bv. mitis
10 reactions and 16 genes.
The model file names no subsystems; reactions are grouped by the subsystem or pathway that their identifiers have in BiGG, VMH, KEGG or MetaCyc, so a group may be only a fragment of its pathway.
Identifiers like cdi:DIP0682 are KEGG genes, often of other species, which seem to stand in for this genome's matching genes.

- GTP + D-Mannose1-phosphate => PPi + GDP-mannose in the cytosol. Mannose-1-Phosphate Guanylyltransferase (EC 2.7.7.13), encoded by cdi:DIP0682.
- D-Allose 6-phosphate <=> Allulose 6-phosphate in the cytosol. D-Allose-6-Phosphate Aldose-Ketose-Isomerase (EC 5.3.1.-), encoded by cdp:CD241_1728.
- D-Mannose1-phosphate <=> D-mannose-6-phosphate in the cytosol. D-Mannose 6-phosphate 1,6-phosphomutase (EC 5.4.2.8), encoded by cdd:CDCE8392_0634 or cdi:DIP0274.
- D-mannose-6-phosphate <=> 6-O-phosphonato-beta-D-fructofuranose in the cytosol. D-mannose-6-phosphate aldose-ketose-isomerase (EC 5.3.1.8), encoded by ace:Acel_0467 or cdd:CDCE8392_0636.
- PPi + 6-O-phosphonato-beta-D-fructofuranose <=> Phosphate + H+ + 1,6-di-O-phosphonato-beta-D-fructofuranose in the cytosol. Diphosphate:Beta-D-Fructose-6-Phosphate 1-Phosphotransferase (EC 2.7.1.90), encoded by cdi:DIP1088.
- Levan + H2O <=> D-Fructose in the cytosol. beta-D-Fructan fructohydrolase (EC 3.2.1.80), encoded by marf:CJ739_2575.
- D-Fructose + Protein N-pros-phosphohistidine <=> D-fructose-1-phosphate + Protein histidine in the cytosol. Protein-N(pai)-phosphohistidine:sugar N(pai)-phosphotransferase (EC 2.7.1.69), encoded by ccj:UL81_06950 or nca:Noca_3184 or cdip:ERS451417_01456 or cdip:ERS451417_01454 or satk:SA2016_0342.
- D-fructose-1-phosphate <=> D-Glyceraldehyde + Glycerone-phosphate in the cytosol. D-Fructose 1-phosphate D-glyceraldehyde-3-phosphate-lyase (EC 4.1.2.13), encoded by cda:CDHC04_2018.
- ATP + D-fructose-1-phosphate <=> ADP + H+ + D-fructose-1,6-bisphosphate in the cytosol. Fructose-1-Phosphate Kinase (EC 2.7.1.56), encoded by cdi:DIP1430.
- D-Mannitol + Protein N-pros-phosphohistidine <=> 1-O-phosphonato-D-mannitol + Protein histidine in the cytosol. Protein-N(pai)-phosphohistidine:sugar N(pai)-phosphotransferase (EC 2.7.1.69), encoded by dat:HRM2_08670.